AGORA2 Escherichia coli P0304816 1: Biotin metabolism
Organism: Escherichia coli P0304816 1
17 reactions and 9 genes.

reaction | equation | compartment | EC | gene rule | PMID
8-amino-7-oxononanoate synthase | L-alanine + proton + Pimeloyl-CoA ⇌ 8-Amino-7-oxononanoate + Carbon dioxide + Coenzyme A | cytosol | 2.3.1.47 | - | -
adenosylmethionine-8-amino-7-oxononanoate transaminase | 8-Amino-7-oxononanoate + S-Adenosyl-L-methionine ⇌ S-Adenosyl-4-methylthio-2-oxobutanoate + 7,8-Diaminononanoate | cytosol | 2.6.1.62 | 1116177.3.970.peg | -
dethiobiotin synthase | ATP + Carbon dioxide + 7,8-Diaminononanoate → ADP + Dethiobiotin + 3 proton + hydrogenphosphate | cytosol | 6.3.3.3 | 1116177.3.2030.peg or 1116177.3.974.peg | -
Biotin synthase | S-Adenosyl-L-methionine + Dethiobiotin + Sulfur → Biotin + 5-Deoxyadenosine + proton + L-methionine | cytosol | 2.8.1.6 | 1116177.3.971.peg | -
Biotin sulfoxide reductase | d-biotin d-sulfoxide + proton + Nicotinamide adenine dinucleotide - reduced → Biotin + Water + Nicotinamide adenine dinucleotide | cytosol | 1.-.-.- | ECP03048161_RS04055 | -
Biotin sulfoxide reductase | d-biotin d-sulfoxide + proton + Nicotinamide adenine dinucleotide phosphate - reduced → Biotin + Water + Nicotinamide adenine dinucleotide phosphate | cytosol | 1.-.-.- | ECP03048161_RS04055 | -
biotin-carboxyl-carrier-protein:carbon-dioxide ligase (ADP-forming) | Holocarboxylase (biotin covalent bound to Lys residue of apoC) + ATP + Bicarbonate → ADP + Carboxybiotin-carboxyl-carrier protein + proton + hydrogenphosphate | cytosol | - | ECP03048161_RS05500 and ECP03048161_RS05375 and unknown gene and ECP03048161_RS05505 | -
Malonyl-CoA methyltransferase BioC | S-Adenosyl-L-methionine + Malonyl-CoA → S-Adenosyl-L-homocysteine + Malonyl-CoA methyl ester | cytosol | 2.1.1.197 | - | -
Malonyl-CoA condensation catalyzed by FabH | proton + Malonyl-[acyl-carrier protein] + Malonyl-CoA methyl ester → 3-ketoglutaryl-ACP methyl ester + Carbon dioxide + Coenzyme A | cytosol | - | - | -
3-ketoacyl-ACP-reductase (FabG) | 3-ketoglutaryl-ACP methyl ester + proton + Nicotinamide adenine dinucleotide phosphate - reduced → 3-hydroxyglutaryl-ACP methyl ester + Nicotinamide adenine dinucleotide phosphate | cytosol | - | - | -
3-hydroxyacyl-ACP-dehydratase (FabZ) | 3-hydroxyglutaryl-ACP methyl ester → Enoylglutaryl-ACP methyl ester + Water | cytosol | - | - | -
Enoyl-ACP-reductase (FabI) | Enoylglutaryl-ACP methyl ester + proton + Nicotinamide adenine dinucleotide phosphate - reduced → Glutaryl-ACP methyl ester + Nicotinamide adenine dinucleotide phosphate | cytosol | - | - | -
Glutaryl-ACP condensation catalyzed by FabB or FabF | Glutaryl-ACP methyl ester + proton + Malonyl-[acyl-carrier protein] → 3-ketopimeloyl-ACP methyl ester + acyl carrier protein + Carbon dioxide | cytosol | - | - | -
3-ketoacyl-ACP-reductase (FabG) | 3-ketopimeloyl-ACP methyl ester + proton + Nicotinamide adenine dinucleotide phosphate - reduced → 3-hydroxypimeloyl-ACP methyl ester + Nicotinamide adenine dinucleotide phosphate | cytosol | - | - | -
3-hydroxyacyl-ACP-dehydratase (FabZ) | 3-hydroxypimeloyl-ACP methyl ester → Enoylpimeloyl-ACP methyl ester + Water | cytosol | - | - | -
Enoyl-ACP-reductase (FabI) | Enoylpimeloyl-ACP methyl ester + proton + Nicotinamide adenine dinucleotide phosphate - reduced → Nicotinamide adenine dinucleotide phosphate + Pimeloyl-ACP methyl ester | cytosol | - | - | -
Cleavage of ester from pimeloyl-ACP methyl ester (BioH) | Water + Pimeloyl-ACP methyl ester → proton + methanol + Pimeloyl-ACP | cytosol | 3.1.1.85 | 1116177.3.4376_4.peg | -